One subsystem of filtered-Reactions.tbl (DriesClose/Validation-PaRMMoSaHN), a genome-scale metabolic model of an organism or community that the file does not name: 13 reactions and 4 genes.

reaction | equation | compartment | EC | gene rule | PMID
quinone reductase | H+ + NADH + Menaquinone 7 → NAD + mql7 | cytosol | 7.1.1.2, 1.6.5.3 | EABAIN_00225 or EABAIN_01915 | -
NADH:ubiquinone oxidoreductase | H+ + NADH + Q → NAD + QH2 | cytosol | 7.1.1.2, 1.6.5.3 | EABAIN_01915 or EABAIN_04430 or EABAIN_04435 | -
NADH dehydrogenase (ubiquinone-8 & 3 protons) (periplasm) | 5 H+ [cytosol] + NADH [cytosol] + Ubiquinone-8 [cytosol] ⇌ NAD [cytosol] + 4 H+ [extracellular space] + Ubiquinol-8 [cytosol] | several | 7.1.1.2, 1.6.5.3 | EABAIN_01915 | -
dihydronicotinamide adenine dinucleotide-coenzyme Q reductase | H+ + NADH + Ubiquinone-8 → NAD + Ubiquinol-8 | cytosol | 7.1.1.2, 1.6.5.3 | EABAIN_01915 | -
Complex I dehydrogenase | H+ + NADH + Ubiquinone-6 → NAD + Ubiquinol-6 | cytosol | 7.1.1.2, 1.6.5.3 | EABAIN_01915 | -
NADH dehydrogenase (menaquinone-7 & 4 protons) | 5 H+ [cytosol] + NADH [cytosol] + Menaquinone 7 [cytosol] → NAD [cytosol] + 4 H+ [extracellular space] + mql7 [cytosol] | several | 7.1.1.2, 1.6.5.3 | EABAIN_01915 | -
NADH dehydrogenase (methylmenaquinone-7 & 4 protons) | 5 H+ [cytosol] + NADH [cytosol] + methylmenaquinone 7 [cytosol] ⇌ NAD [cytosol] + 4 H+ [extracellular space] + methymenaquinol 7 [cytosol] | several | 7.1.1.2, 1.6.5.3 | EABAIN_01915 | -
NADH dehydrogenase (menaquinone-8 & 0 protons) | H+ + NADH + Menaquinone 8 → NAD + Menaquinol 8 | cytosol | 7.1.1.2, 1.6.5.3 | EABAIN_01915 | -
NADH dehydrogenase (menaquinone-8 & 3 protons) (periplasm) | NAD [cytosol] + 3 H+ [extracellular space] + Menaquinol 8 [cytosol] → 4 H+ [cytosol] + NADH [cytosol] + Menaquinone 8 [cytosol] | several | 7.1.1.2, 1.6.5.3 | EABAIN_01915 | -
NADH dehydrogenase (menaquinone-8 & 2 protons) | 3 H+ [cytosol] + NADH [cytosol] + Menaquinone 8 [cytosol] → NAD [cytosol] + 2 H+ [extracellular space] + Menaquinol 8 [cytosol] | several | 7.1.1.2, 1.6.5.3 | EABAIN_01915 | -
NADH dehydrogenase (demethylmenaquinone-8 & 3 protons) (periplasm) | NAD [cytosol] + 3 H+ [extracellular space] + 2-Demethylmenaquinol 8 [cytosol] → 4 H+ [cytosol] + NADH [cytosol] + 2-Demethylmenaquinone 8 [cytosol] | several | 7.1.1.2, 1.6.5.3 | EABAIN_01915 | -
quinone reductase | H+ + NADH + 2-Demethylmenaquinone 8 → NAD + 2-Demethylmenaquinol 8 | cytosol | 7.1.1.2, 1.6.5.3 | EABAIN_00225 or EABAIN_01915 | -
NADH dehydrogenase (demethylmenaquinone-8 & 2.8 protons) | 3.8 H+ [cytosol] + NADH [cytosol] + 2-Demethylmenaquinone 8 [cytosol] → NAD [cytosol] + 2.8 H+ [extracellular space] + 2-Demethylmenaquinol 8 [cytosol] | several | 7.1.1.2, 1.6.5.3 | EABAIN_01915 | -

Genes: EABAIN_00225, EABAIN_01915, EABAIN_04430, EABAIN_04435

Subsystem: Fe(II) oxidation